# Nitrogen cycle - Haloquadratum walsbyi C23
KEGG pathway hwc01310
Organism: Haloquadratum walsbyi C23 (Prokaryotes > Archaea > Methanobacteriota > Haloquadratum)
Projected from a reference pathway through KEGG orthologs, so not all of it need apply to this organism.
Class: Pathway map

Assimilatory nitrate reduction, nitrate => ammonia (module M00531, complete in this genome)
Step 1: Nitrate => Nitrite. Nitrite + Acceptor + H2O <=> Nitrate + Reduced acceptor (R00798, EC 1.7.99.-). Catalysed by assimilatory nitrate reductase catalytic subunit: nasA1 (Hqrw_2437).
Step 2: Nitrite => Ammonia. Ammonia + 2 H2O + 6 Oxidized ferredoxin <=> Nitrite + 6 Reduced ferredoxin + 6 H+ (R00790, EC 1.7.7.1). Catalysed by ferredoxin-nitrite reductase: nirA2 (Hqrw_1146), nasD (Hqrw_2438).

Modules complete in this genome
* Assimilatory nitrate reduction, nitrate => ammonia (M00531)
